AGORA 1.03 Pseudoflavonifractor capillosus strain ATCC 29799: Vitamin B12 metabolism
Organism: Pseudoflavonifractor capillosus strain ATCC 29799
35 reactions and 19 genes.

1. Cobinamide adenyltransferase (CBIAT), EC 2.5.1.17
   ATP + Cobinamide + H+ ⇌ Adenosyl cobinamide + triphosphate(5-)  (cytosol)
   Genes: 411467.6.peg.2098

2. Adenosyl cobinamide kinase (ADOCBIK), EC 2.7.1.156
   Adenosyl cobinamide + ATP → Adenosyl cobinamide phosphate + ADP + H+  (cytosol)
   Genes: 411467.6.peg.900

3. Adenosyl cobinamide phosphate guanyltransferase (ACBIPGT), EC 2.7.7.62
   Adenosyl cobinamide phosphate + GTP + H+ → Adenosine-GDP-cobinamide + Diphosphate  (cytosol)
   Genes: 411467.6.peg.900

4. Adenosylcobalamin 5-phosphate synthase (ADOCBLS), EC 2.7.8.26
   Adenosine-GDP-cobinamide + N1-(alpha-D-ribosyl)-5,6-dimethylbenzimidazole → Adenosylcobalamin + GMP + H+  (cytosol)
   Genes: 411467.6.peg.899

5. cob(I)alamin adenosyltransferase (CBLAT), EC 2.5.1.17
   ATP + Cob(I)alamin + H+ ⇌ Adenosylcobalamin + triphosphate(5-)  (cytosol)
   Genes: 411467.6.peg.2098

6. Adenosyl cobinamide kinase (GTP) (ADOCBIK2)
   Adenosyl cobinamide + GTP → Adenosyl cobinamide phosphate + GDP + H+  (cytosol)
   Genes: 411467.6.peg.900

7. NADH cobIIalamin oxidoreductase (CBL2D)
   2 Cob(I)alamin + H+ + NAD+ ⇌ 2 Cob(II)alamin + NADH  (cytosol)
   Genes: 411467.6.peg.1242

8. Oxygen Independent coproporphyrinogen-III oxidase (CPPPGO2), EC 1.3.98.3, 1.3.99.22
   2 S-Adenosyl-L-methionine + Coproporphyrinogen III → 2 CO2 + 2 5-Deoxyadenosine + 2 L-methionine + Protoporphyrinogen IX  (cytosol)
   Genes: 411467.6.peg.1041

9. precorrin-3B C17-methyltransferase (PC17M), EC 2.1.1.131
   S-Adenosyl-L-methionine + Precorrin 3B → S-Adenosyl-L-homocysteine + 3 H+ + Precorrin 4  (cytosol)
   Genes: 411467.6.peg.905

10. precorrin-4 C11-methyltransferase (PC11M), EC 2.1.1.133
   S-Adenosyl-L-methionine + Precorrin 4 → S-Adenosyl-L-homocysteine + H+ + Precorrin 5  (cytosol)
   Genes: 411467.6.peg.907

11. precorrin-6A reductase (PC6AR), EC 1.3.1.54
   H+ + NADPH + Precorrin 6A → NADP+ + Precorrin 6B  (cytosol)
   Genes: 411467.6.peg.904

12. precorrin-6Y C5,15-methyltransferase (decarboxylating) (PC6YM), EC 2.1.1.132
   2 S-Adenosyl-L-methionine + Precorrin 6B → 2 S-Adenosyl-L-homocysteine + CO2 + 2 H+ + Precorrin 8  (cytosol)
   Genes: 411467.6.peg.903 or 411467.6.peg.903

13. precorrin-8X methylmutase (PC8XM), EC 5.4.99.61
   H+ + Precorrin 8 → Hydrogenobyrinate  (cytosol)
   Genes: 411467.6.peg.893

14. Hydrogenobyrinate  <=> Hydrogenobyrinate a,c diamide (R05224)
   2 ATP + 2 L-glutamine + H2O + Hydrogenobyrinate → 2 ADP + 2 L-glutamate(1-) + H+ + Hydrogenobyrinate a,c diamide + Diphosphate  (cytosol)
   Genes: 411467.6.peg.902

15. alpha-ribazole 5-phosphate phosphatase (RZ5PP), EC 3.1.3.73
   N1-(5-Phospho-alpha-D-ribosyl)-5,6-dimethylbenzimidazole + H2O → phosphate + N1-(alpha-D-ribosyl)-5,6-dimethylbenzimidazole  (cytosol)

16. threonine-phosphate decarboxylase (THRPD)
   H+ + L-Threonine O-3-phosphate → D-1-Aminopropan-2-ol O-phosphate + CO2  (cytosol)
   Genes: 411467.6.peg.895

17. adenosylcobinamide-phosphate synthase (ADCPS2), EC 6.3.1.10
   adenosyl-cobyric acid + D-1-Aminopropan-2-ol O-phosphate + ATP → Adenosyl cobinamide phosphate + ADP + H+ + phosphate  (cytosol)
   Genes: 411467.6.peg.896

18. uroporphyrinogen methyltransferase (UPP3MT), EC 2.1.1.107
   2 S-Adenosyl-L-methionine + Uroporphyrinogen III → 2 S-Adenosyl-L-homocysteine + dihydrosirohydrochlorin + H+  (cytosol)
   Genes: 411467.6.peg.883 and 411467.6.peg.885

19. precorrin-2 C20-methyltransferase (PC20M), EC 2.1.1.130
   S-Adenosyl-L-methionine + dihydrosirohydrochlorin → S-Adenosyl-L-homocysteine + H+ + Precorrin 3 A  (cytosol)
   Genes: 411467.6.peg.887

20. sirohydrochlorin cobaltochelatase (SHCHCC), EC 4.99.1.3
   Co2+ + dihydrosirohydrochlorin → cobalt-precorrin 2 + 3 H+  (cytosol)
   Genes: 411467.6.peg.885

21. precorrin-2 C20-methyltransferase (CPC2MT), EC 2.1.1.151
   S-Adenosyl-L-methionine + cobalt-precorrin 2 → S-Adenosyl-L-homocysteine + cobalt-precorrin 3 + H+  (cytosol)
   Genes: 411467.6.peg.887

22. precorrin-3B C17-methyltransferase (CPC3MT), EC 2.1.1.131
   S-Adenosyl-L-methionine + cobalt-precorrin 3 → S-Adenosyl-L-homocysteine + cobalt-precorrin 4  (cytosol)
   Genes: 411467.6.peg.905

23. precorrin-4 C11-methyltransferase (CPC4MT), EC 2.1.1.133
   S-Adenosyl-L-methionine + cobalt-precorrin 4 → S-Adenosyl-L-homocysteine + cobalt-precorrin 5 + H+  (cytosol)
   Genes: 411467.6.peg.907

24. precorrin-5 C1-methyltransferase (CPC5MT), EC 2.1.1.-
   S-Adenosyl-L-methionine + cobalt-precorrin 5 + H2O → acetaldehyde + S-Adenosyl-L-homocysteine + cobalt-precorrin 6 + H+  (cytosol)
   Genes: 411467.6.peg.908

25. precorrin-6A reductase (CPC6R), EC 1.3.1.54
   cobalt-precorrin 6 + H+ + NADPH → cobalt-dihydro-precorrin 6 + NADP+  (cytosol)
   Genes: 411467.6.peg.904

26. precorrin-6Y C5,15-methyltransferase (decarboxylating) (CPC6MT), EC 2.1.1.132
   2 S-Adenosyl-L-methionine + cobalt-dihydro-precorrin 6 → 2 S-Adenosyl-L-homocysteine + CO2 + cobalt-precorrin 8 + H+  (cytosol)
   Genes: 411467.6.peg.903

27. precorrin-8X methylmutase (CPC8MM), EC 5.4.99.60
   cobalt-precorrin 8 ⇌ Cobyrinate  (cytosol)
   Genes: 411467.6.peg.893

28. Cob(II)yrinate a,c-diamide synthase (glutamine-hydrolysing) (CYRDAS)
   2 ATP + Cobyrinate + 2 L-glutamine + H2O → 2 ADP + Cob(II)yrinate a,c diamide + 2 L-glutamate(1-) + H+ + Diphosphate  (cytosol)
   Genes: 411467.6.peg.902

29. cob(II)yrinic acid a,c-diamide reductase (CYRDAR)
   2 Cob(II)yrinate a,c diamide + NADH → 2 Cob(I)yrinate a,c diamide + H+ + NAD+  (cytosol)
   Genes: 411467.6.peg.902

30. cob(I)yrinic acid a,c-diamide adenosyltransferase (CYRDAAT), EC 2.5.1.17
   ATP + Cob(I)yrinate a,c diamide + H+ → Adenosyl cobyrinate diamide + triphosphate(5-)  (cytosol)
   Genes: 411467.6.peg.2098

31. adenosylcobyric acid synthase (glutamine-hydrolysing) (ADCYRS), EC 6.3.5.10
   Adenosyl cobyrinate diamide + 4 ATP + 4 L-glutamine + 4 H2O → adenosyl-cobyric acid + 4 ADP + 4 L-glutamate(1-) + 4 H+ + 4 phosphate  (cytosol)
   Genes: 411467.6.peg.894

32. adenosylcobinamide-phosphate synthase (ADCPS1), EC 6.3.1.10
   adenosyl-cobyric acid + 1-Aminopropan-2-ol + ATP → Adenosyl cobinamide + ADP + H+ + phosphate  (cytosol)
   Genes: 411467.6.peg.896

33. sirohydrochlorin dehydrogenase (NAD) (SHCHD2), EC 1.3.1.76
   dihydrosirohydrochlorin + NAD+ → H+ + NADH + sirohydrochlorin  (cytosol)
   Genes: 411467.6.peg.883 and 411467.6.peg.885

34. sirohydrochlorin cobaltochelatase, irreversible (SHCHCC2)
   Co2+ + sirohydrochlorin → cobalt-precorrin 2 + H+  (cytosol)
   Genes: 411467.6.peg.892

35. sirohydrochlorin ferrochelatase (SHCHF), EC 4.99.1.4
   Fe2+ + sirohydrochlorin → 3 H+ + Siroheme  (cytosol)
   Genes: 411467.6.peg.885